AGORA2 Helicobacter pylori J99: Phenylpropanoid biosynthesis
Organism: Helicobacter pylori J99
4 reactions and 2 genes.
Reactions are grouped by the subsystem they have in other AGORA2 strains.

- Coniferaldehyde + H2O + NADP+ ⇌ Ferulate + 2 H+ + NADPH in the cytoplasm. Coniferyl aldehyde:NADP oxidoreductase, encoded by YH61_RS03730 or WP_000418347.1.
- Coniferaldehyde + H2O + NAD+ ⇌ Ferulate + 2 H+ + NADH in the cytoplasm. Coniferyl aldehyde:NAD oxidoreductase, encoded by YH61_RS03730 or WP_000418347.1.
- H2O + NADP+ + Sinapaldehyde ⇌ 2 H+ + NADPH + Sinapate in the cytoplasm. sinapoyl aldehyde:NADP oxidoreductase, encoded by WP_000418347.1 or YH61_RS03730.
- H2O + NAD+ + Sinapaldehyde ⇌ 2 H+ + NADH + Sinapate in the cytoplasm. sinapoyl aldehyde:NAD oxidoreductase, encoded by WP_000418347.1 or YH61_RS03730.

Genes: YH61_RS03730, WP_000418347.1